One subsystem of 46228.0 (lanl/friendlyNets), a genome-scale metabolic model of [Ruminococcus] lactaris: 3 reactions and 3 genes.
The model file names no subsystems; reactions are grouped by the subsystem or pathway that their identifiers have in BiGG, VMH, KEGG or MetaCyc, so a group may be only a fragment of its pathway.

- Sedoheptulose 1,7-bisphosphate ⇌ D-Erythrose4-phosphate + Glycerone-phosphate in the cytosol. Sedoheptulose 1,7-bisphosphate D-glyceraldehyde-3-phosphate-lyase (EC 4.1.2.-, 4.1.2.13), encoded by WP_023921755.1.
- D-fructose-6-phosphate + Glyceraldehyde3-phosphate ⇌ D-Xylulose5-phosphate + D-Erythrose4-phosphate in the cytosol. D-Fructose 6-phosphate:D-glyceraldehyde-3-phosphate glycolaldehyde transferase (EC 2.2.1.1), encoded by WP_023921360.1 or WP_023921359.1.
- 6-O-phosphonato-beta-D-fructofuranose + Phosphate → H2O + Acetylphosphate + D-Erythrose4-phosphate in the cytosol. D-fructose-6-phosphate D-erythrose-4-phosphate-lyase (adding phosphate, acetyl-phosphate-forming) (EC 4.1.2.22), no gene assigned.

Genes: WP_023921755.1, WP_023921360.1, WP_023921359.1

Subsystem: Carbon fixation in photosynthetic organisms